nl1_transposed_filled_constrained (YahyaFarooqi/AntiGEM): Exchange and demand reactions
Organism: Bacillus subtilis subsp. subtilis str. 168
16 reactions.

Boundary reactions, extracellular space, leaves the system: Acetate; Glycolate.

Boundary reactions, extracellular space, both ways: Iron (Fe3+); D-Glucose; L-Glutamate; Calcium; Citrate; Sulfate; CO2; L-Tryptophan; H2O; Potassium; Magnesium; Ammonium; Phosphate.

Boundary reactions, extracellular space, enters the system: O2.